Alkane metabolism in Yarrowia lipolytica
Subsystem of v4.1.2 (Halion1/dFBA-Y.lipo), a genome-scale metabolic model of Yarrowia lipolytica. It holds 12 reactions and 13 genes.

1. alkane oxidase (C10) (y300003)
   H+ + NADPH + oxygen + decane -> H2O + NADP(+) + decanol  (cytoplasm)
   Genes: YALI0E25982g or YALI0B13816g
   Note: Manual curation from iYali4

2. long-chain alcohol dehydrogenase (C10) (y300004)
   H2O + 2 NAD + decanol <-> 2 H+ + 2 NADH + decanal  (cytoplasm)
   Genes: YALI0F09603g or YALI0D25630g or YALI0E07787g or YALI0A16379g or YALI0E15818g or YALI0D02167g or YALI0A15147g or YALI0E07766g
   Note: Manual curation from iYali4

3. long-chain aldehyde dehydrogenase (C10) (y300025), EC 1.2.1.48
   H2O + NAD + decanal -> 2 H+ + NADH + decanoate  (cytoplasm)
   Genes: YALI0F09603g or YALI0D25630g or YALI0E07787g or YALI0A16379g or YALI0E15818g or YALI0D02167g or YALI0A15147g or YALI0E07766g
   Note: Manual curation from iYali4

4. long-chain aldehyde dehydrogenase (C16) (y300027), EC 1.2.1.48
   H2O + NAD + decanal -> 2 H+ + NADH + decanoate  (cytoplasm)
   Genes: YALI0F09603g or YALI0D25630g or YALI0E07787g or YALI0A16379g or YALI0E15818g or YALI0D02167g or YALI0A15147g or YALI0E07766g
   Note: Manual curation from iYali4

5. long-chain alcohol oxidase (C10) (y300022), EC 1.1.3.20
   oxygen + decanol -> hydrogen peroxide + decanal  (cytoplasm)
   Genes: YALI0B14014g
   Note: Manual curation from iYali4

6. alkane oxidase (C12) (y300005)
   H+ + NADPH + oxygen + dodecane -> H2O + NADP(+) + dodecanol  (cytoplasm)
   Genes: YALI0B01848g or YALI0B13816g
   Note: Manual curation from iYali4

7. long-chain alcohol dehydrogenase (C12) (y300006)
   H2O + 2 NAD + dodecanol <-> 2 H+ + 2 NADH + dodecanal  (cytoplasm)
   Genes: YALI0F09603g or YALI0D25630g or YALI0E07787g or YALI0A16379g or YALI0E15818g or YALI0D02167g or YALI0A15147g or YALI0E07766g
   Note: Manual curation from iYali4

8. long-chain aldehyde dehydrogenase (C12) (y300026), EC 1.2.1.48
   H2O + NAD + dodecanal -> 2 H+ + NADH + decanoate  (cytoplasm)
   Genes: YALI0F09603g or YALI0D25630g or YALI0E07787g or YALI0A16379g or YALI0E15818g or YALI0D02167g or YALI0A15147g or YALI0E07766g
   Note: Manual curation from iYali4

9. long-chain alcohol oxidase (C12) (y300023), EC 1.1.3.20
   oxygen + dodecanol -> hydrogen peroxide + dodecanal  (cytoplasm)
   Genes: YALI0B14014g
   Note: Manual curation from iYali4

10. alkane oxidase (C16) (y300007)
   H+ + NADPH + oxygen + hexadecane -> H2O + NADP(+) + hexadecanol  (cytoplasm)
   Genes: YALI0B01848g or YALI0B13816g or YALI0F01320g
   Note: Manual curation from iYali4

11. long-chain alcohol dehydrogenase (C16) (y300008)
   H2O + 2 NAD + hexadecanol <-> 2 H+ + 2 NADH + hexadecanal  (cytoplasm)
   Genes: YALI0F09603g or YALI0D25630g or YALI0E07787g or YALI0A16379g or YALI0E15818g or YALI0D02167g or YALI0A15147g or YALI0E07766g
   Note: Manual curation from iYali4

12. long-chain alcohol oxidase (C16) (y300024), EC 1.1.3.20
   oxygen + hexadecanol -> hydrogen peroxide + hexadecanal  (cytoplasm)
   Genes: YALI0B14014g
   Note: Manual curation from iYali4